One subsystem of Lactobacillus plantarum strain CIF17AN8 (Tjmoutinho/Lactobacillus), a genome-scale metabolic model of Lactiplantibacillus plantarum: 20 reactions and 16 genes.
The model file names no subsystems; reactions are grouped by the subsystem or pathway that their identifiers have in BiGG, VMH, KEGG or MetaCyc, so a group may be only a fragment of its pathway.

- H2O + H+ + Creatinine <-> NH3 + N-Methylhydantoin in the cytosol. Creatinine iminohydrolase (EC 3.5.4.1, 3.5.4.21), encoded by 1590_._347_._peg_._211.
- NH3 + 2,5-Dioxopentanoate -> H2O + H+ + 1-Pyrroline-4-hydroxy-2-carboxylate in the cytosol. 1-Pyrroline-4-hydroxy-2-carboxylate aminohydrolase (decyclizing) (EC 3.5.4.22), encoded by 1590_._347_._peg_._213.
- H2O + NADP + gamma-glutamyl-gamma-butyraldehyde -> NADPH + 2 H+ + gamma-Glutamyl-GABA in the cytosol. gamma-glutamyl-gamma aminobutyric acid dehydrogenase (EC 1.2.1.-), encoded by 1590_._347_._peg_._2177.
- 2-Oxoglutarate + N-Acetylornithine <-> L-Glutamate + 2-Acetamido-5-oxopentanoate in the cytosol. N2-Acetyl-L-ornithine:2-oxoglutarate aminotransferase (EC 2.6.1.11), encoded by 1590_._347_._peg_._2079.
- ATP + L-Glutamate <-> ADP + L-Glutamyl 5-phosphate in the cytosol. ATP:L-glutamate 5-phosphotransferase (EC 2.7.2.11), encoded by 1590_._347_._peg_._899.
- NADPH + H+ + L-Glutamyl 5-phosphate -> NADP + Phosphate + L-Glutamate5-semialdehyde in the cytosol. L-glutamate-5-semialdehyde:NADP+ 5-oxidoreductase (phosphorylating) (EC 1.2.1.41), encoded by 1590_._347_._peg_._898.
- L-Glutamate5-semialdehyde -> H2O + H+ + 1-Pyrroline-5-carboxylate in the cytosol. L-glutamate 5-semialdehyde dehydratase (spontaneous), no gene assigned.
- NADP + L-Proline <-> NADPH + 2 H+ + 1-Pyrroline-5-carboxylate in the cytosol. L-Proline:NADP+ 5-oxidoreductase (EC 1.5.1.2), encoded by 1590_._347_._peg_._1086.
- NAD + L-Proline <-> NADH + 2 H+ + 1-Pyrroline-5-carboxylate in the cytosol. L-Proline:NAD+ 5-oxidoreductase (EC 1.5.1.2), encoded by 1590_._347_._peg_._1086.
- Acetyl-CoA + L-Glutamate -> CoA + H+ + N-Acetyl-L-glutamate in the cytosol. Acetyl-CoA:L-glutamate N-acetyltransferase (EC 2.3.1.1), encoded by 1590_._347_._peg_._2077.
- L-Glutamate + N-Acetylornithine <-> Ornithine + N-Acetyl-L-glutamate in the cytosol. N2-Acetyl-L-ornithine:L-glutamate N-acetyltransferase (EC 2.3.1.35), encoded by 1590_._347_._peg_._2077.
- Ornithine + H+ -> CO2 + Putrescine in the cytosol. L-ornithine carboxy-lyase (putrescine-forming) (EC 4.1.1.17), encoded by 1590_._347_._peg_._324.
- L-Arginine + GABA <-> Ornithine + 4-Guanidinobutanoate in the cytosol. L-Arginine:4-aminobutanoate amidinotransferase (EC 2.1.4.1), encoded by 1590_._347_._peg_._967.
- Ornithine + Carbamoylphosphate -> Phosphate + H+ + Citrulline in the cytosol. Carbamoyl-phosphate:L-ornithine carbamoyltransferase (EC 2.1.3.3), encoded by 1590_._347_._peg_._2080.
- ATP + N-Acetyl-L-glutamate <-> ADP + n-acetylglutamyl-phosphate in the cytosol. ATP:N-acetyl-L-glutamate 5-phosphotransferase (EC 2.7.2.8), encoded by 1590_._347_._peg_._2078 or 1590_._347_._peg_._2078.
- NADPH + H+ + n-acetylglutamyl-phosphate -> NADP + Phosphate + 2-Acetamido-5-oxopentanoate in the cytosol. N-acetyl-L-glutamate-5-semialdehyde:NADP+ 5-oxidoreductase (phosphrylating) (EC 1.2.1.38), encoded by 1590_._347_._peg_._2076.
- H2O + 4-Guanidinobutanamide -> NH3 + 4-Guanidinobutanoate in the cytosol. 4-Guanidinobutanamide amidohydrolase (EC 3.5.1.4), encoded by 1590_._347_._peg_._2007.
- Carbamoylphosphate + N-Acetylornithine -> Phosphate + H+ + N-Acetyl-L-citrulline in the cytosol. carbamoyl-phosphate:N2-acetyl-L-ornithine carbamoyltransferase (EC 2.1.3.9), encoded by 1590_._347_._peg_._1918 or 1590_._347_._peg_._968.
- H2O + NAD + 4-Aminobutanal -> NADH + 2 H+ + GABA in the cytosol. 4-aminobutanal:NAD+ 1-oxidoreductase (EC 1.2.1.-, 1.2.1.19, 1.2.1.3), encoded by 1590_._347_._peg_._2177.
- H2O + NAD + gamma-glutamyl-gamma-butyraldehyde -> NADH + 2 H+ + gamma-Glutamyl-GABA in the cytosol. rxn05126 (EC 1.2.1.-), encoded by 1590_._347_._peg_._2177.

Subsystem: Arginine and proline metabolism